NP_bin_67_pep (JianfengLiu1/Biohydrogen_GEMs_iMeta): Inorganic Ion Transport and Metabolism
Organism: an organism or community that the file does not name
7 reactions and 4 genes.
The model file names no subsystems; reactions are grouped by the subsystem or pathway that their identifiers have in BiGG, VMH, KEGG or MetaCyc, so a group may be only a fragment of its pathway.

- Cadmium [periplasm] -> Cadmium [cytosol]. Cadmium (+2) transport in via permease (no H+), no gene assigned.
- Hydrogen sulfide + 2 O2 -> 2 H+ + Sulfate in the cytosol. Hydrogen sulfide oxidation, spontaneous (no gene).
- H+ [periplasm] + Potassium [periplasm] -> H+ [cytosol] + Potassium [cytosol]. Potassium transport in via proton symport (periplasm), encoded by NP_bin_67_GM001469.
- ATP [cytosol] + H2O [cytosol] + Manganese [periplasm] -> ADP [cytosol] + H+ [cytosol] + Manganese [cytosol] + Phosphate [cytosol]. Manganese Mn2 transport via ABC system periplasm (EC 3.6.3.35), encoded by NP_bin_67_GM001707 and NP_bin_67_GM001708.
- Ammonium [periplasm] <-> Ammonium [cytosol]. Ammonia reversible transport (periplasm), spontaneous (no gene).
- 2 H+ [periplasm] + Magnesium [cytosol] -> 2 H+ [cytosol] + Magnesium [periplasm]. Magnesium (Mg+2) transport in/out via proton antiport (periplasm), no gene assigned.
- ATP [cytosol] + H2O [cytosol] + Magnesium [periplasm] -> ADP [cytosol] + H+ [cytosol] + Magnesium [cytosol] + Phosphate [cytosol]. Magnesium (Mg+2) ABC transporter (ubtake, periplasm) (EC 3.6.3.2), encoded by NP_bin_67_GM000594.

Genes: NP_bin_67_GM001469, NP_bin_67_GM000594, NP_bin_67_GM001707, NP_bin_67_GM001708